One subsystem of Path2Models BMID000000140414, a genome-scale metabolic model of Clostridium cellulolyticum (strain ATCC 35319 / DSM 5812 / JCM 6584 / H10): 7 reactions and 9 genes.
The model assigns no subsystems; reactions are grouped by the KEGG pathway of their KEGG reaction, so a group may be only a fragment of its pathway. Arrows are two-way because the pipeline did not curate directions.

- H2O + L-isoleucine zwitterion + dioxygen <-> NH4(+) + hydrogen peroxide + (S)-3-methyl-2-oxovalerate in the intracellular. L-Isoleucine:oxygen oxidoreductase (deaminating) (EC 1.4.3.2), encoded by Ccel_1802 or Ccel_1877.
- 2-oxoglutarate + L-isoleucine zwitterion <-> (S)-3-methyl-2-oxovalerate + L-glutamate in the intracellular. L-Isoleucine:2-oxoglutarate aminotransferase (EC 2.6.1.42, 2.6.1.67), encoded by Ccel_1802 or Ccel_1877 or MetaCyc_GJET_1922_MONOMER.
- 3-methyl-2-oxobutanoate + L-glutamate <-> L-valine zwitterion + 2-oxoglutarate in the intracellular. L-Valine:2-oxoglutarate aminotransferase (EC 2.6.1.42, 2.6.1.6), encoded by Ccel_1802 or Ccel_1877 or MetaCyc_GJET_1922_MONOMER.
- 4-methyl-2-oxopentanoate + L-glutamate <-> L-leucine zwitterion + 2-oxoglutarate in the intracellular. L-Leucine:2-oxoglutarate aminotransferase (EC 2.6.1.42, 2.6.1.6, 2.6.1.67), encoded by Ccel_1802 or Ccel_1877 or MetaCyc_GJET_1922_MONOMER.
- H(+) + NADH(2-) + NH4(+) + 4-methyl-2-oxopentanoate <-> L-leucine zwitterion + H2O + NAD(+) in the intracellular. L-leucine:NAD+ oxidoreductase (deaminating) (EC 1.4.1.9), encoded by Ccel_1802 or Ccel_1877.
- H(+) + NADH(2-) + NH4(+) + 3-methyl-2-oxobutanoate <-> L-valine zwitterion + H2O + NAD(+) in the intracellular. L-Valine:NAD+ oxidoreductase(deaminating) (EC 1.4.1.23, 1.4.1.9), encoded by Ccel_1802 or Ccel_1877.
- H(+) + NADH(2-) + Enzyme N6-(lipoyl)lysine <-> dihydrolipoylprotein + NAD(+) in the intracellular. enzyme N6-(dihydrolipoyl)lysine:NAD+ oxidoreductase (EC 1.8.1.4), encoded by Ccel_0553 or Ccel_0554 or Ccel_0555 or Ccel_0556 or Ccel_3449 or Ccel_3450.

Genes: Ccel_1802, Ccel_1877, MetaCyc_GJET_1922_MONOMER, Ccel_0553, Ccel_0554, Ccel_0555, Ccel_0556, Ccel_3449, Ccel_3450

Subsystem: Valine, leucine and isoleucine degradation